xylitol degradation in an organism or community that the file does not name
Subsystem of CG (cumbof/muODE), a genome-scale metabolic model of an organism or community that the file does not name. It holds 3 reactions and 6 genes.

reaction | equation | compartment | EC | gene rule | PMID
rxn01385_c0: Xylitol:NAD+ 2-oxidoreductase (D-xylulose-forming) | NAD + Xylitol ⇌ H+ + NADH + D-Lyxulose | cytosol | 1.1.1.9 | CP102272_1_1040 | -
rxn01199_c0: ATP:D-xylulose 5-phosphotransferase | ATP + D-Lyxulose → H+ + ADP + D-Xylulose5-phosphate | cytosol | 2.7.1.17 | CP102272_1_1219 or CP102272_1_1902 or CP102272_1_2689 or CP102272_1_2704 or CP102272_1_3164 | -
rxn04064_c0: xylitol:NAD oxidoreductase | NAD + Xylitol ⇌ H+ + NADH + L-Lyxulose | cytosol | 1.1.1.9 | CP102272_1_1040 | -

Genes: CP102272_1_1219, CP102272_1_1902, CP102272_1_2689, CP102272_1_2704, CP102272_1_3164, CP102272_1_1040